A KEGG organism pathway
Organism: Brevibacillus parabrevis (Prokaryotes > Bacteria > Bacilli > Brevibacillus) (part 1 of 8)
The steps and any description are KEGG's general ones. This genome's genes are matched to them by orthology.

Reaction sequence 1:
Step 1: Acetyl-[acyl-carrier protein] + Malonyl-[acyl-carrier protein] <=> Acetoacetyl-[acp]. Acetyl-[acyl-carrier protein] + Malonyl-[acyl-carrier protein] <=> Acetoacetyl-[acp] + CO2 + Acyl-carrier protein (R04355, EC 2.3.1.179). Catalysed by 3-oxoacyl-[acyl-carrier-protein] synthase II: fabF (PSE45_16650), fabF (PSE45_20475).
Step 2: Acetoacetyl-[acp] <=> (3R)-3-Hydroxybutanoyl-[acyl-carrier protein]. (3R)-3-Hydroxybutanoyl-[acyl-carrier protein] + NADP+ <=> Acetoacetyl-[acp] + NADPH + H+ (R04533, EC 1.1.1.100). Catalysed by 3-oxoacyl-[acyl-carrier protein] reductase: PSE45_01820, PSE45_11230, PSE45_12530, PSE45_16055, fabG (PSE45_16660), PSE45_26765.
Step 3: (3R)-3-Hydroxybutanoyl-[acyl-carrier protein] <=> But-2-enoyl-[acyl-carrier protein]. (3R)-3-Hydroxybutanoyl-[acyl-carrier protein] <=> But-2-enoyl-[acyl-carrier protein] + H2O (R04428, EC 4.2.1.59). Catalysed by 3-hydroxyacyl-[acyl-carrier-protein] dehydratase: fabZ (PSE45_25780).
Step 4: But-2-enoyl-[acyl-carrier protein] <=> Butyryl-[acp]. Butyryl-[acp] + NAD+ <=> But-2-enoyl-[acyl-carrier protein] + NADH + H+ (R04429, EC 1.3.1.9). Catalysed by enoyl-[acyl-carrier protein] reductase I: fabI (PSE45_18715). Alternatively: Butyryl-[acp] + NADP+ <=> But-2-enoyl-[acyl-carrier protein] + NADPH + H+ (R04430, EC 1.3.1.10, 1.3.1.104). Catalysed by enoyl-[acyl-carrier protein] reductase I: fabI; enoyl-[acyl-carrier protein] reductase III: fabL (PSE45_05150).
Step 5: Butyryl-[acp] + Malonyl-[acyl-carrier protein] <=> 3-Oxohexanoyl-[acp]. Butyryl-[acp] + Malonyl-[acyl-carrier protein] <=> 3-Oxohexanoyl-[acp] + CO2 + Acyl-carrier protein (R04952, EC 2.3.1.179). Catalysed by 3-oxoacyl-[acyl-carrier-protein] synthase II: fabF.
Step 6: 3-Oxohexanoyl-[acp] <=> (3R)-3-Hydroxyhexanoyl-[acyl-carrier protein]. (3R)-3-Hydroxyhexanoyl-[acyl-carrier protein] + NADP+ <=> 3-Oxohexanoyl-[acp] + NADPH + H+ (R04953, EC 1.1.1.100). Catalysed by 3-oxoacyl-[acyl-carrier protein] reductase: PSE45_01820, PSE45_11230, PSE45_12530, PSE45_16055, fabG, PSE45_26765.
Step 7: (3R)-3-Hydroxyhexanoyl-[acyl-carrier protein] <=> trans-Hex-2-enoyl-[acp]. (3R)-3-Hydroxyhexanoyl-[acyl-carrier protein] <=> trans-Hex-2-enoyl-[acp] + H2O (R04954, EC 4.2.1.59). Catalysed by 3-hydroxyacyl-[acyl-carrier-protein] dehydratase: fabZ.
Step 8: trans-Hex-2-enoyl-[acp] <=> Hexanoyl-[acp]. Hexanoyl-[acp] + NAD+ <=> trans-Hex-2-enoyl-[acp] + NADH + H+ (R04955, EC 1.3.1.9). Catalysed by enoyl-[acyl-carrier protein] reductase I: fabI. Alternatively: Hexanoyl-[acp] + NADP+ <=> trans-Hex-2-enoyl-[acp] + NADPH + H+ (R04956, EC 1.3.1.10, 1.3.1.104). Catalysed by enoyl-[acyl-carrier protein] reductase I: fabI; enoyl-[acyl-carrier protein] reductase III: fabL.
Step 9: Hexanoyl-[acp] + Malonyl-[acyl-carrier protein] <=> 3-Oxooctanoyl-[acp]. Hexanoyl-[acp] + Malonyl-[acyl-carrier protein] <=> 3-Oxooctanoyl-[acp] + CO2 + Acyl-carrier protein (R04957, EC 2.3.1.179). Catalysed by 3-oxoacyl-[acyl-carrier-protein] synthase II: fabF.
Step 10: 3-Oxooctanoyl-[acp] <=> (3R)-3-Hydroxyoctanoyl-[acyl-carrier protein]. (3R)-3-Hydroxyoctanoyl-[acyl-carrier protein] + NADP+ <=> 3-Oxooctanoyl-[acp] + NADPH + H+ (R04536, EC 1.1.1.100). Catalysed by 3-oxoacyl-[acyl-carrier protein] reductase: PSE45_01820, PSE45_11230, PSE45_12530, PSE45_16055, fabG, PSE45_26765.
Step 11: (3R)-3-Hydroxyoctanoyl-[acyl-carrier protein] <=> trans-Oct-2-enoyl-[acp]. (3R)-3-Hydroxyoctanoyl-[acyl-carrier protein] <=> trans-Oct-2-enoyl-[acp] + H2O (R04537, EC 4.2.1.59). Catalysed by 3-hydroxyacyl-[acyl-carrier-protein] dehydratase: fabZ.
Step 12: trans-Oct-2-enoyl-[acp] <=> Octanoyl-[acp]. Octanoyl-[acp] + NAD+ <=> trans-Oct-2-enoyl-[acp] + NADH + H+ (R04958, EC 1.3.1.9). Catalysed by enoyl-[acyl-carrier protein] reductase I: fabI. Alternatively: Octanoyl-[acp] + NADP+ <=> trans-Oct-2-enoyl-[acp] + NADPH + H+ (R04959, EC 1.3.1.10, 1.3.1.104). Catalysed by enoyl-[acyl-carrier protein] reductase I: fabI; enoyl-[acyl-carrier protein] reductase III: fabL.
Step 13: Octanoyl-[acp] + Malonyl-[acyl-carrier protein] <=> 3-Oxodecanoyl-[acp]. Octanoyl-[acp] + Malonyl-[acyl-carrier protein] <=> 3-Oxodecanoyl-[acp] + CO2 + Acyl-carrier protein (R04960, EC 2.3.1.179). Catalysed by 3-oxoacyl-[acyl-carrier-protein] synthase II: fabF.
Step 14: 3-Oxodecanoyl-[acp] <=> (3R)-3-Hydroxydecanoyl-[acyl-carrier protein]. (3R)-3-Hydroxydecanoyl-[acyl-carrier protein] + NADP+ <=> 3-Oxodecanoyl-[acp] + NADPH (R04534, EC 1.1.1.100). Catalysed by 3-oxoacyl-[acyl-carrier protein] reductase: PSE45_01820, PSE45_11230, PSE45_12530, PSE45_16055, fabG, PSE45_26765.
Step 15: (3R)-3-Hydroxydecanoyl-[acyl-carrier protein] <=> trans-Dec-2-enoyl-[acp]. (3R)-3-Hydroxydecanoyl-[acyl-carrier protein] <=> trans-Dec-2-enoyl-[acp] + H2O (R04535, EC 4.2.1.59). Catalysed by 3-hydroxyacyl-[acyl-carrier-protein] dehydratase: fabZ.
Step 16: trans-Dec-2-enoyl-[acp] <=> Decanoyl-[acp]. Decanoyl-[acp] + NAD+ <=> trans-Dec-2-enoyl-[acp] + NADH + H+ (R04961, EC 1.3.1.9). Catalysed by enoyl-[acyl-carrier protein] reductase I: fabI. Alternatively: Decanoyl-[acp] + NADP+ <=> trans-Dec-2-enoyl-[acp] + NADPH + H+ (R04962, EC 1.3.1.10, 1.3.1.104). Catalysed by enoyl-[acyl-carrier protein] reductase I: fabI; enoyl-[acyl-carrier protein] reductase III: fabL.
Step 17: Decanoyl-[acp] + Malonyl-[acyl-carrier protein] <=> 3-Oxododecanoyl-[acp]. Decanoyl-[acp] + Malonyl-[acyl-carrier protein] <=> 3-Oxododecanoyl-[acp] + CO2 + Acyl-carrier protein (R04963, EC 2.3.1.179). Catalysed by 3-oxoacyl-[acyl-carrier-protein] synthase II: fabF.
Step 18: 3-Oxododecanoyl-[acp] <=> (3R)-3-Hydroxydodecanoyl-[acyl-carrier protein]. (3R)-3-Hydroxydodecanoyl-[acyl-carrier protein] + NADP+ <=> 3-Oxododecanoyl-[acp] + NADPH + H+ (R04964, EC 1.1.1.100). Catalysed by 3-oxoacyl-[acyl-carrier protein] reductase: PSE45_01820, PSE45_11230, PSE45_12530, PSE45_16055, fabG, PSE45_26765.
Step 19: (3R)-3-Hydroxydodecanoyl-[acyl-carrier protein] <=> trans-Dodec-2-enoyl-[acp]. (3R)-3-Hydroxydodecanoyl-[acyl-carrier protein] <=> trans-Dodec-2-enoyl-[acp] + H2O (R04965, EC 4.2.1.59). Catalysed by 3-hydroxyacyl-[acyl-carrier-protein] dehydratase: fabZ.
Step 20: trans-Dodec-2-enoyl-[acp] <=> Dodecanoyl-[acyl-carrier protein]. Dodecanoyl-[acyl-carrier protein] + NAD+ <=> trans-Dodec-2-enoyl-[acp] + NADH + H+ (R04724, EC 1.3.1.9). Catalysed by enoyl-[acyl-carrier protein] reductase I: fabI. Alternatively: Dodecanoyl-[acyl-carrier protein] + NADP+ <=> trans-Dodec-2-enoyl-[acp] + NADPH + H+ (R04725, EC 1.3.1.10, 1.3.1.104). Catalysed by enoyl-[acyl-carrier protein] reductase I: fabI; enoyl-[acyl-carrier protein] reductase III: fabL.
Step 21: Dodecanoyl-[acyl-carrier protein] + Malonyl-[acyl-carrier protein] <=> 3-Oxotetradecanoyl-[acp]. Dodecanoyl-[acyl-carrier protein] + Malonyl-[acyl-carrier protein] <=> 3-Oxotetradecanoyl-[acp] + CO2 + Acyl-carrier protein (R04726, EC 2.3.1.179). Catalysed by 3-oxoacyl-[acyl-carrier-protein] synthase II: fabF.
Step 22: 3-Oxotetradecanoyl-[acp] <=> (3R)-3-Hydroxytetradecanoyl-[acyl-carrier protein]. (3R)-3-Hydroxytetradecanoyl-[acyl-carrier protein] + NADP+ <=> 3-Oxotetradecanoyl-[acp] + NADPH + H+ (R04566, EC 1.1.1.100). Catalysed by 3-oxoacyl-[acyl-carrier protein] reductase: PSE45_01820, PSE45_11230, PSE45_12530, PSE45_16055, fabG, PSE45_26765.
Step 23: (3R)-3-Hydroxytetradecanoyl-[acyl-carrier protein] <=> trans-Tetradec-2-enoyl-[acp]. (3R)-3-Hydroxytetradecanoyl-[acyl-carrier protein] <=> trans-Tetradec-2-enoyl-[acp] + H2O (R04568, EC 4.2.1.59). Catalysed by 3-hydroxyacyl-[acyl-carrier-protein] dehydratase: fabZ.
Step 24: trans-Tetradec-2-enoyl-[acp] <=> Tetradecanoyl-[acp]. Tetradecanoyl-[acp] + NAD+ <=> trans-Tetradec-2-enoyl-[acp] + NADH + H+ (R04966, EC 1.3.1.9). Catalysed by enoyl-[acyl-carrier protein] reductase I: fabI. Alternatively: Tetradecanoyl-[acp] + NADP+ <=> trans-Tetradec-2-enoyl-[acp] + NADPH + H+ (R04967, EC 1.3.1.10, 1.3.1.104). Catalysed by enoyl-[acyl-carrier protein] reductase I: fabI; enoyl-[acyl-carrier protein] reductase III: fabL.
Step 25: Tetradecanoyl-[acp] + Malonyl-[acyl-carrier protein] <=> 3-Oxohexadecanoyl-[acp]. Tetradecanoyl-[acp] + Malonyl-[acyl-carrier protein] <=> 3-Oxohexadecanoyl-[acp] + CO2 + Acyl-carrier protein (R04968, EC 2.3.1.179). Catalysed by 3-oxoacyl-[acyl-carrier-protein] synthase II: fabF.
Step 26: 3-Oxohexadecanoyl-[acp] <=> (3R)-3-Hydroxypalmitoyl-[acyl-carrier protein]. (3R)-3-Hydroxypalmitoyl-[acyl-carrier protein] + NADP+ <=> 3-Oxohexadecanoyl-[acp] + NADPH + H+ (R04543, EC 1.1.1.100). Catalysed by 3-oxoacyl-[acyl-carrier protein] reductase: PSE45_01820, PSE45_11230, PSE45_12530, PSE45_16055, fabG, PSE45_26765.
Step 27: (3R)-3-Hydroxypalmitoyl-[acyl-carrier protein] <=> trans-Hexadec-2-enoyl-[acp]. (3R)-3-Hydroxypalmitoyl-[acyl-carrier protein] <=> trans-Hexadec-2-enoyl-[acp] + H2O (R04544, EC 4.2.1.59). Catalysed by 3-hydroxyacyl-[acyl-carrier-protein] dehydratase: fabZ.
Step 28: trans-Hexadec-2-enoyl-[acp] <=> Hexadecanoyl-[acp]. Hexadecanoyl-[acp] + NAD+ <=> trans-Hexadec-2-enoyl-[acp] + NADH + H+ (R04969, EC 1.3.1.9). Catalysed by enoyl-[acyl-carrier protein] reductase I: fabI. Alternatively: Hexadecanoyl-[acp] + NADP+ <=> trans-Hexadec-2-enoyl-[acp] + NADPH + H+ (R04970, EC 1.3.1.10, 1.3.1.104). Catalysed by enoyl-[acyl-carrier protein] reductase I: fabI; enoyl-[acyl-carrier protein] reductase III: fabL.

Reaction sequence 2 (genes listed for only part of it):
Step 1: Acetyl-CoA + Oxaloacetate <=> Citrate. Citrate + CoA <=> Acetyl-CoA + H2O + Oxaloacetate (R00351, EC 2.3.3.1, 2.3.3.5). Catalysed by citrate synthase: PSE45_02580, citZ (PSE45_06805), mmgD (PSE45_27430).
Step 2: Citrate <=> Isocitrate. Citrate <=> cis-Aconitate + H2O (R01325, EC 4.2.1.3). Catalysed by aconitate hydratase: acnA (PSE45_19720). Then: Isocitrate <=> cis-Aconitate + H2O (R01900, EC 4.2.1.3). Catalysed by aconitate hydratase: acnA. Alternatively: Citrate <=> Isocitrate (R01324, EC 4.2.1.3). Catalysed by aconitate hydratase: acnA.
Step 3: Isocitrate <=> 2-Oxoglutarate. Isocitrate + NADP+ <=> Oxalosuccinate + NADPH + H+ (R01899, EC 1.1.1.42). Catalysed by isocitrate dehydrogenase: icd (PSE45_06810). Then: Oxalosuccinate <=> 2-Oxoglutarate + CO2 (R00268, EC 1.1.1.42). Catalysed by isocitrate dehydrogenase: icd. Alternatively: Isocitrate + NADP+ <=> 2-Oxoglutarate + CO2 + NADPH + H+ (R00267, EC 1.1.1.42). Catalysed by isocitrate dehydrogenase: icd.
Step 4: 2-Oxoglutarate + Enzyme N6-(lipoyl)lysine => [Dihydrolipoyllysine-residue succinyltransferase] S-succinyldihydrolipoyllysine. Reaction R00621 then R03316 or R01700. No gene is listed for this step.
Step 5: [Dihydrolipoyllysine-residue succinyltransferase] S-succinyldihydrolipoyllysine => Succinyl-CoA + Enzyme N6-(dihydrolipoyl)lysine. Reaction R02570. No gene is listed for this step.
Step 6: Enzyme N6-(dihydrolipoyl)lysine <=> Enzyme N6-(lipoyl)lysine. Enzyme N6-(dihydrolipoyl)lysine + NAD+ <=> Enzyme N6-(lipoyl)lysine + NADH + H+ (R07618, EC 1.8.1.4). Catalysed by dihydrolipoyl dehydrogenase: lpdA (PSE45_07365), lpdA (PSE45_11710), lpdA (PSE45_14865), lpdA (PSE45_15610), lpdA (PSE45_27530).
  Alternative to steps 4-5: 2-Oxoglutarate <=> Succinyl-CoA. 2 Reduced ferredoxin + Succinyl-CoA + CO2 + 2 H+ <=> 2 Oxidized ferredoxin + 2-Oxoglutarate + CoA (R01197, EC 1.2.7.11, 1.2.7.3). Catalysed by 2-oxoglutarate/2-oxoacid ferredoxin oxidoreductase subunit alpha: PSE45_15985; 2-oxoglutarate/2-oxoacid ferredoxin oxidoreductase subunit beta: PSE45_15980.
Step 7: Succinyl-CoA <=> Succinate. ATP + Succinate + CoA <=> ADP + Orthophosphate + Succinyl-CoA (R00405, EC 6.2.1.5). Catalysed by succinyl-CoA synthetase alpha subunit: sucD (PSE45_16495); succinyl-CoA synthetase beta subunit: sucC (PSE45_16500). Alternatively: Succinyl-CoA + Acetate <=> Acetyl-CoA + Succinate (R10343, EC 2.8.3.18). Catalysed by succinyl-CoA:acetate CoA-transferase: PSE45_02220.
Step 8: Succinate <=> Fumarate. Quinone + Succinate <=> Hydroquinone + Fumarate (R02164, EC 1.3.5.1). Catalysed by succinate dehydrogenase flavoprotein subunit: sdhA (PSE45_08420); succinate dehydrogenase iron-sulfur subunit: sdhB (PSE45_08425); succinate dehydrogenase cytochrome b subunit: PSE45_08415.
Step 9: Fumarate <=> (S)-Malate. (S)-Malate <=> Fumarate + H2O (R01082, EC 4.2.1.2). Catalysed by fumarate hydratase, class I: PSE45_10625; fumarate hydratase, class II: fumC (PSE45_26935).
Step 10: (S)-Malate <=> Oxaloacetate. (S)-Malate + NAD+ <=> Oxaloacetate + NADH + H+ (R00342, EC 1.1.1.37). Catalysed by malate dehydrogenase: mdh (PSE45_06815), mdh (PSE45_26585). Alternatively: (S)-Malate + Quinone <=> Oxaloacetate + Hydroquinone (R00361, EC 1.1.5.4). Catalysed by malate dehydrogenase (quinone): PSE45_27740.

Reaction sequence 3 (genes listed for only part of it):
Step 1: GTP <=> Formamidopyrimidine nucleoside triphosphate. GTP + H2O <=> Formamidopyrimidine nucleoside triphosphate (R00428, EC 3.5.4.16). Catalysed by GTP cyclohydrolase IA: folE (PSE45_12175).
Step 2: Formamidopyrimidine nucleoside triphosphate <=> 2,5-Diaminopyrimidine nucleoside triphosphate. Formamidopyrimidine nucleoside triphosphate + H2O <=> 2,5-Diaminopyrimidine nucleoside triphosphate + Formate (R05046, EC 3.5.4.16). Catalysed by GTP cyclohydrolase IA: folE.
Step 3: 2,5-Diaminopyrimidine nucleoside triphosphate <=> 2,5-Diamino-6-(5'-triphosphoryl-3',4'-trihydroxy-2'-oxopentyl)-amino-4-oxopyrimidine (R05048, EC 3.5.4.16). Catalysed by GTP cyclohydrolase IA: folE.
Step 4: 2,5-Diamino-6-(5'-triphosphoryl-3',4'-trihydroxy-2'-oxopentyl)-amino-4-oxopyrimidine <=> 7,8-Dihydroneopterin 3'-triphosphate. 7,8-Dihydroneopterin 3'-triphosphate + H2O <=> 2,5-Diamino-6-(5'-triphosphoryl-3',4'-trihydroxy-2'-oxopentyl)-amino-4-oxopyrimidine (R04639, EC 3.5.4.16). Catalysed by GTP cyclohydrolase IA: folE.
Step 5: 7,8-Dihydroneopterin 3'-triphosphate <=> Dihydroneopterin phosphate. Reaction R04638. No gene is listed for this step.
Step 6: Dihydroneopterin phosphate <=> 7,8-Dihydroneopterin. Reaction R04621. No gene is listed for this step.
  Alternative to steps 5-6: 7,8-Dihydroneopterin 3'-triphosphate <=> 7,8-Dihydroneopterin. 7,8-Dihydroneopterin 3'-triphosphate + 3 H2O <=> 7,8-Dihydroneopterin + 3 Orthophosphate (R04620, EC 3.1.3.1). Catalysed by alkaline phosphatase: PSE45_24130.
Step 7: 7,8-Dihydroneopterin <=> 6-(Hydroxymethyl)-7,8-dihydropterin. 7,8-Dihydroneopterin <=> Glycolaldehyde + 6-(Hydroxymethyl)-7,8-dihydropterin (R03504, EC 4.1.2.25). Catalysed by 7,8-dihydroneopterin aldolase/epimerase/oxygenase: folB (PSE45_01160).
Step 8: 6-(Hydroxymethyl)-7,8-dihydropterin <=> 6-Hydroxymethyl-7,8-dihydropterin diphosphate. ATP + 6-(Hydroxymethyl)-7,8-dihydropterin <=> AMP + 6-Hydroxymethyl-7,8-dihydropterin diphosphate (R03503, EC 2.7.6.3). Catalysed by 2-amino-4-hydroxy-6-hydroxymethyldihydropteridine diphosphokinase: folK (PSE45_01165).
Step 9: From the product of step 7: 6-(Hydroxymethyl)-7,8-dihydropterin <=> Dihydropteroate. 6-(Hydroxymethyl)-7,8-dihydropterin + 4-Aminobenzoate <=> Dihydropteroate + H2O (R03066, EC 2.5.1.15). Catalysed by dihydropteroate synthase: folP (PSE45_01155).
Step 10: From the product of step 8: 6-Hydroxymethyl-7,8-dihydropterin diphosphate <=> Dihydropteroate. 6-Hydroxymethyl-7,8-dihydropterin diphosphate + 4-Aminobenzoate <=> Diphosphate + Dihydropteroate (R03067, EC 2.5.1.15). Catalysed by dihydropteroate synthase: folP.
Step 11: Dihydropteroate <=> Dihydrofolate. ATP + Dihydropteroate + L-Glutamate <=> ADP + Orthophosphate + Dihydrofolate (R02237, EC 6.3.2.12, 6.3.2.17). Catalysed by dihydrofolate synthase / folylpolyglutamate synthase: PSE45_09125.
Step 12: Dihydrofolate <=> Tetrahydrofolate. Tetrahydrofolate + NAD+ <=> Dihydrofolate + NADH + H+ (R00936, EC 1.5.1.3). Catalysed by dihydrofolate reductase: PSE45_20510. Alternatively: Tetrahydrofolate + NADP+ <=> Dihydrofolate + NADPH + H+ (R00939, EC 1.5.1.3). Catalysed by dihydrofolate reductase: PSE45_20510.

Reaction sequence 4:
Step 1: Pyruvate <=> (S)-2-Acetolactate. (S)-2-Acetolactate + CO2 <=> 2 Pyruvate (R00226, EC 2.2.1.6). Catalysed by acetolactate synthase I/II/III large subunit: ilvB (PSE45_08055); acetolactate synthase I/III small subunit: ilvN (PSE45_08060).
Step 2: (S)-2-Acetolactate <=> 3-Hydroxy-3-methyl-2-oxobutanoic acid (R05071, EC 1.1.1.86). Catalysed by ketol-acid reductoisomerase: ilvC (PSE45_08065).
Step 3: 3-Hydroxy-3-methyl-2-oxobutanoic acid => (R)-2,3-Dihydroxy-3-methylbutanoate. (R)-2,3-Dihydroxy-3-methylbutanoate + NADP+ <=> 3-Hydroxy-3-methyl-2-oxobutanoic acid + NADPH + H+ (R04440, EC 1.1.1.86). Catalysed by ketol-acid reductoisomerase: ilvC.
  Alternative to steps 2-3: (S)-2-Acetolactate => (R)-2,3-Dihydroxy-3-methylbutanoate. (R)-2,3-Dihydroxy-3-methylbutanoate + NADP+ <=> (S)-2-Acetolactate + NADPH + H+ (R04439, EC 1.1.1.86). Catalysed by ketol-acid reductoisomerase: ilvC.
Step 4: (R)-2,3-Dihydroxy-3-methylbutanoate <=> 3-Methyl-2-oxobutanoic acid. (R)-2,3-Dihydroxy-3-methylbutanoate <=> 3-Methyl-2-oxobutanoic acid + H2O (R04441, EC 4.2.1.9). Catalysed by dihydroxy-acid dehydratase: ilvD (PSE45_20060).
Step 5: 3-Methyl-2-oxobutanoic acid <=> L-Valine. L-Valine + 2-Oxoglutarate <=> 3-Methyl-2-oxobutanoic acid + L-Glutamate (R01214, EC 2.6.1.42). Catalysed by branched-chain amino acid aminotransferase: PSE45_07895.
Step 6: New starting compound: 2-Oxobutanoate <=> (S)-2-Aceto-2-hydroxybutanoate. Pyruvate + 2-Oxobutanoate <=> (S)-2-Aceto-2-hydroxybutanoate + CO2 (R08648, EC 2.2.1.6). Catalysed by acetolactate synthase I/II/III large subunit: ilvB; acetolactate synthase I/III small subunit: ilvN.
Step 7: (S)-2-Aceto-2-hydroxybutanoate <=> (R)-3-Hydroxy-3-methyl-2-oxopentanoate (R05069, EC 1.1.1.86). Catalysed by ketol-acid reductoisomerase: ilvC.
Step 8: (R)-3-Hydroxy-3-methyl-2-oxopentanoate => (R)-2,3-Dihydroxy-3-methylpentanoate. (R)-2,3-Dihydroxy-3-methylpentanoate + NADP+ <=> (R)-3-Hydroxy-3-methyl-2-oxopentanoate + NADPH + H+ (R05068, EC 1.1.1.86). Catalysed by ketol-acid reductoisomerase: ilvC.
Step 9: (R)-2,3-Dihydroxy-3-methylpentanoate <=> (S)-3-Methyl-2-oxopentanoic acid. (R)-2,3-Dihydroxy-3-methylpentanoate <=> (S)-3-Methyl-2-oxopentanoic acid + H2O (R05070, EC 4.2.1.9). Catalysed by dihydroxy-acid dehydratase: ilvD.
Step 10: (S)-3-Methyl-2-oxopentanoic acid <=> L-Isoleucine. L-Isoleucine + 2-Oxoglutarate <=> (S)-3-Methyl-2-oxopentanoic acid + L-Glutamate (R02199, EC 2.6.1.42). Catalysed by branched-chain amino acid aminotransferase: PSE45_07895.

Reaction sequence 5:
Step 1: 5-Phospho-alpha-D-ribose 1-diphosphate + L-Glutamine <=> 5-Phosphoribosylamine. 5-Phosphoribosylamine + Diphosphate + L-Glutamate <=> L-Glutamine + 5-Phospho-alpha-D-ribose 1-diphosphate + H2O (R01072, EC 2.4.2.14). Catalysed by amidophosphoribosyltransferase: purF (PSE45_03465).
Step 2: 5-Phosphoribosylamine <=> 5'-Phosphoribosylglycinamide. ATP + 5-Phosphoribosylamine + Glycine <=> ADP + Orthophosphate + 5'-Phosphoribosylglycinamide (R04144, EC 6.3.4.13). Catalysed by phosphoribosylamine---glycine ligase: purD (PSE45_03495).
Step 3: 5'-Phosphoribosylglycinamide <=> 5'-Phosphoribosyl-N-formylglycinamide. 10-Formyltetrahydrofolate + 5'-Phosphoribosylglycinamide <=> Tetrahydrofolate + 5'-Phosphoribosyl-N-formylglycinamide (R04325, EC 2.1.2.2). Catalysed by phosphoribosylglycinamide formyltransferase 1: purN (PSE45_03475).
Step 4: 5'-Phosphoribosyl-N-formylglycinamide <=> 2-(Formamido)-N1-(5'-phosphoribosyl)acetamidine. ATP + 5'-Phosphoribosyl-N-formylglycinamide + L-Glutamine + H2O <=> ADP + Orthophosphate + 2-(Formamido)-N1-(5'-phosphoribosyl)acetamidine + L-Glutamate (R04463, EC 6.3.5.3). Catalysed by phosphoribosylformylglycinamidine synthase subunit PurS: purS (PSE45_03450); phosphoribosylformylglycinamidine synthase subunit PurQ / glutaminase: purQ (PSE45_03455); phosphoribosylformylglycinamidine synthase subunit PurL: purL (PSE45_03460).
Step 5: 2-(Formamido)-N1-(5'-phosphoribosyl)acetamidine <=> Aminoimidazole ribotide. ATP + 2-(Formamido)-N1-(5'-phosphoribosyl)acetamidine <=> ADP + Orthophosphate + Aminoimidazole ribotide (R04208, EC 6.3.3.1). Catalysed by phosphoribosylformylglycinamidine cyclo-ligase: purM (PSE45_03470).
Step 6: Aminoimidazole ribotide <=> 5-Carboxyamino-1-(5-phospho-D-ribosyl)imidazole. ATP + Aminoimidazole ribotide + HCO3- <=> ADP + Orthophosphate + 5-Carboxyamino-1-(5-phospho-D-ribosyl)imidazole (R07404, EC 6.3.4.18). Catalysed by 5-(carboxyamino)imidazole ribonucleotide synthase: purK (PSE45_03175).
Step 7: 5-Carboxyamino-1-(5-phospho-D-ribosyl)imidazole <=> 1-(5-Phospho-D-ribosyl)-5-amino-4-imidazolecarboxylate (R07405, EC 5.4.99.18). Catalysed by 5-(carboxyamino)imidazole ribonucleotide mutase: purE (PSE45_03170).
Step 8: 1-(5-Phospho-D-ribosyl)-5-amino-4-imidazolecarboxylate <=> 1-(5'-Phosphoribosyl)-5-amino-4-(N-succinocarboxamide)-imidazole. ATP + 1-(5-Phospho-D-ribosyl)-5-amino-4-imidazolecarboxylate + L-Aspartate <=> ADP + Orthophosphate + 1-(5'-Phosphoribosyl)-5-amino-4-(N-succinocarboxamide)-imidazole (R04591, EC 6.3.2.6). Catalysed by phosphoribosylaminoimidazole-succinocarboxamide synthase: PSE45_03445.
Step 9: 1-(5'-Phosphoribosyl)-5-amino-4-(N-succinocarboxamide)-imidazole <=> 1-(5'-Phosphoribosyl)-5-amino-4-imidazolecarboxamide. 1-(5'-Phosphoribosyl)-5-amino-4-(N-succinocarboxamide)-imidazole <=> Fumarate + 1-(5'-Phosphoribosyl)-5-amino-4-imidazolecarboxamide (R04559, EC 4.3.2.2). Catalysed by adenylosuccinate lyase: purB (PSE45_03180).
Step 10: 1-(5'-Phosphoribosyl)-5-amino-4-imidazolecarboxamide <=> 1-(5'-Phosphoribosyl)-5-formamido-4-imidazolecarboxamide. 10-Formyltetrahydrofolate + 1-(5'-Phosphoribosyl)-5-amino-4-imidazolecarboxamide <=> Tetrahydrofolate + 1-(5'-Phosphoribosyl)-5-formamido-4-imidazolecarboxamide (R04560, EC 2.1.2.3). Catalysed by phosphoribosylaminoimidazolecarboxamide formyltransferase / IMP cyclohydrolase: purH (PSE45_03490).
Step 11: 1-(5'-Phosphoribosyl)-5-formamido-4-imidazolecarboxamide <=> IMP. IMP + H2O <=> 1-(5'-Phosphoribosyl)-5-formamido-4-imidazolecarboxamide (R01127, EC 3.5.4.10). Catalysed by phosphoribosylaminoimidazolecarboxamide formyltransferase / IMP cyclohydrolase: purH.

Reaction sequence 6:
Step 1: L-Methionine <=> S-Adenosyl-L-methionine. Orthophosphate + Diphosphate + S-Adenosyl-L-methionine <=> ATP + L-Methionine + H2O (R00177, EC 2.5.1.6). Catalysed by S-adenosylmethionine synthetase: metK (PSE45_25640).
Step 2: S-Adenosyl-L-methionine <=> S-Adenosylmethioninamine. S-Adenosyl-L-methionine + H+ <=> S-Adenosylmethioninamine + CO2 (R00178, EC 4.1.1.50). Catalysed by S-adenosylmethionine decarboxylase: speD (PSE45_04225), speD (PSE45_17940).
Step 3: S-Adenosylmethioninamine <=> 5'-Methylthioadenosine. S-Adenosylmethioninamine + Putrescine <=> 5'-Methylthioadenosine + Spermidine (R01920, EC 2.5.1.16). Catalysed by spermidine synthase: speE (PSE45_26195).
Step 4: 5'-Methylthioadenosine <=> 5-Methylthio-D-ribose. 5'-Methylthioadenosine + H2O <=> Adenine + 5-Methylthio-D-ribose (R01401, EC 3.2.2.9). Catalysed by adenosylhomocysteine nucleosidase: PSE45_01220, PSE45_19530.
Step 5: 5-Methylthio-D-ribose <=> S-Methyl-5-thio-D-ribose 1-phosphate. ATP + 5-Methylthio-D-ribose <=> ADP + S-Methyl-5-thio-D-ribose 1-phosphate (R04143, EC 2.7.1.100). Catalysed by 5-methylthioribose kinase: mtnK (PSE45_23280).
  Alternative to steps 4-5: 5'-Methylthioadenosine <=> S-Methyl-5-thio-D-ribose 1-phosphate. 5'-Methylthioadenosine + Orthophosphate <=> Adenine + S-Methyl-5-thio-D-ribose 1-phosphate (R01402, EC 2.4.2.28). Catalysed by purine-nucleoside/S-methyl-5'-thioadenosine phosphorylase / adenosine deaminase: pgeF (PSE45_17615).
Step 6: S-Methyl-5-thio-D-ribose 1-phosphate <=> S-Methyl-5-thio-D-ribulose 1-phosphate (R04420, EC 5.3.1.23). Catalysed by methylthioribose-1-phosphate isomerase: mtnA (PSE45_23275).
Step 7: S-Methyl-5-thio-D-ribulose 1-phosphate <=> 2,3-Diketo-5-methylthiopentyl-1-phosphate. S-Methyl-5-thio-D-ribulose 1-phosphate <=> 2,3-Diketo-5-methylthiopentyl-1-phosphate + H2O (R07392, EC 4.2.1.109). Catalysed by methylthioribulose-1-phosphate dehydratase: PSE45_23305.
Step 8: 2,3-Diketo-5-methylthiopentyl-1-phosphate <=> 2-Hydroxy-3-keto-5-methylthiopentenyl-1-phosphate (R07393, EC 5.3.2.5). Catalysed by 2,3-diketo-5-methylthiopentyl-1-phosphate enolase: PSE45_23295.
Step 9: 2-Hydroxy-3-keto-5-methylthiopentenyl-1-phosphate <=> 1,2-Dihydroxy-5-(methylthio)pent-1-en-3-one. 2-Hydroxy-3-keto-5-methylthiopentenyl-1-phosphate + H2O <=> 1,2-Dihydroxy-5-(methylthio)pent-1-en-3-one + Orthophosphate (R07394, EC 3.1.3.87). Catalysed by 2-hydroxy-3-keto-5-methylthiopentenyl-1-phosphate phosphatase: PSE45_23300.
Step 10: 1,2-Dihydroxy-5-(methylthio)pent-1-en-3-one <=> 4-Methylthio-2-oxobutanoic acid. 1,2-Dihydroxy-5-(methylthio)pent-1-en-3-one + Oxygen <=> 4-Methylthio-2-oxobutanoic acid + Formate (R07364, EC 1.13.11.54). Catalysed by 1,2-dihydroxy-3-keto-5-methylthiopentene dioxygenase: PSE45_23310.
Step 11: 4-Methylthio-2-oxobutanoic acid => L-Methionine. L-Glutamine + 4-Methylthio-2-oxobutanoic acid <=> 2-Oxoglutaramate + L-Methionine (R12507, EC 2.6.1.117). Catalysed by L-glutamine---4-(methylsulfanyl)-2-oxobutanoate aminotransferase: PSE45_19665.

Reaction sequence 7:
Step 1: alpha-D-Glucose <=> alpha-D-Glucose 6-phosphate. ATP + alpha-D-Glucose <=> ADP + alpha-D-Glucose 6-phosphate (R01786, EC 2.7.1.2). Catalysed by glucokinase: PSE45_03770, PSE45_04165, PSE45_08530, PSE45_14565, PSE45_27640.
Step 2: alpha-D-Glucose 6-phosphate <=> D-Fructose 6-phosphate (R13199, EC 5.3.1.9). Catalysed by glucose-6-phosphate isomerase: PSE45_04605; glucose/mannose-6-phosphate isomerase: PSE45_27650.
Step 3: D-Fructose 6-phosphate <=> D-Fructose 1,6-bisphosphate. ATP + D-Fructose 6-phosphate <=> ADP + D-Fructose 1,6-bisphosphate (R00756, EC 2.7.1.11). Catalysed by 6-phosphofructokinase 1: pfkA (PSE45_06765).
Step 4: D-Fructose 1,6-bisphosphate <=> Glycerone phosphate + D-Glyceraldehyde 3-phosphate (R01068, EC 4.1.2.13). Catalysed by fructose-bisphosphate aldolase, class II: fba (PSE45_26100).
Step 5: Glycerone phosphate <=> D-Glyceraldehyde 3-phosphate. D-Glyceraldehyde 3-phosphate <=> Glycerone phosphate (R01015, EC 5.3.1.1). Catalysed by triosephosphate isomerase (TIM): tpiA (PSE45_25025).
Step 6: D-Glyceraldehyde 3-phosphate <=> 3-Phospho-D-glyceroyl phosphate. D-Glyceraldehyde 3-phosphate + Orthophosphate + NAD+ <=> 3-Phospho-D-glyceroyl phosphate + NADH + H+ (R01061, EC 1.2.1.12, 1.2.1.59). Catalysed by glyceraldehyde 3-phosphate dehydrogenase (phosphorylating): gap (PSE45_25035); glyceraldehyde-3-phosphate dehydrogenase (NAD(P)+) (phosphorylating): PSE45_06905. Alternatively: D-Glyceraldehyde 3-phosphate + Orthophosphate + NADP+ <=> 3-Phospho-D-glyceroyl phosphate + NADPH + H+ (R01063, EC 1.2.1.59). Catalysed by glyceraldehyde-3-phosphate dehydrogenase (NAD(P)+) (phosphorylating): PSE45_06905.
Step 7: 3-Phospho-D-glyceroyl phosphate <=> 3-Phospho-D-glycerate. ATP + 3-Phospho-D-glycerate <=> ADP + 3-Phospho-D-glyceroyl phosphate (R01512, EC 2.7.2.3). Catalysed by phosphoglycerate kinase: PSE45_25030.
Step 8: 3-Phospho-D-glycerate <=> 2-Phospho-D-glycerate. 2-Phospho-D-glycerate <=> 3-Phospho-D-glycerate (R01518, EC 5.4.2.11, 5.4.2.12). Catalysed by 2,3-bisphosphoglycerate-dependent phosphoglycerate mutase: PSE45_25385; 2,3-bisphosphoglycerate-independent phosphoglycerate mutase: gpmI (PSE45_25020).
Step 9: 2-Phospho-D-glycerate <=> Phosphoenolpyruvate. 2-Phospho-D-glycerate <=> Phosphoenolpyruvate + H2O (R00658, EC 4.2.1.11). Catalysed by enolase 1/2/3: eno (PSE45_25015).
Step 10: Phosphoenolpyruvate <=> Pyruvate. ATP + Pyruvate <=> ADP + Phosphoenolpyruvate (R00200, EC 2.7.1.40). Catalysed by pyruvate kinase: pyk (PSE45_06770).

Reaction sequence 8:
Step 1: 5-Phospho-alpha-D-ribose 1-diphosphate <=> 1-(5-Phospho-D-ribosyl)-ATP. 1-(5-Phospho-D-ribosyl)-ATP + Diphosphate <=> ATP + 5-Phospho-alpha-D-ribose 1-diphosphate (R01071, EC 2.4.2.17). Catalysed by ATP phosphoribosyltransferase: hisG (PSE45_25275); ATP phosphoribosyltransferase regulatory subunit: PSE45_25280.
Step 2: 1-(5-Phospho-D-ribosyl)-ATP <=> Phosphoribosyl-AMP. 1-(5-Phospho-D-ribosyl)-ATP + H2O <=> Phosphoribosyl-AMP + Diphosphate (R04035, EC 3.6.1.31). Catalysed by phosphoribosyl-AMP cyclohydrolase / phosphoribosyl-ATP pyrophosphohydrolase: hisIE (PSE45_25245).
Step 3: Phosphoribosyl-AMP <=> 5-(5-Phospho-D-ribosylaminoformimino)-1-(5-phosphoribosyl)-imidazole-4-carboxamide. Phosphoribosyl-AMP + H2O <=> 5-(5-Phospho-D-ribosylaminoformimino)-1-(5-phosphoribosyl)-imidazole-4-carboxamide (R04037, EC 3.5.4.19). Catalysed by phosphoribosyl-AMP cyclohydrolase / phosphoribosyl-ATP pyrophosphohydrolase: hisIE.
Step 4: 5-(5-Phospho-D-ribosylaminoformimino)-1-(5-phosphoribosyl)-imidazole-4-carboxamide <=> N-(5'-Phospho-D-1'-ribulosylformimino)-5-amino-1-(5''-phospho-D-ribosyl)-4-imidazolecarboxamide (R04640, EC 5.3.1.16). Catalysed by phosphoribosylformimino-5-aminoimidazole carboxamide ribotide isomerase: hisA (PSE45_25255).
Step 5: N-(5'-Phospho-D-1'-ribulosylformimino)-5-amino-1-(5''-phospho-D-ribosyl)-4-imidazolecarboxamide <=> D-erythro-1-(Imidazol-4-yl)glycerol 3-phosphate. N-(5'-Phospho-D-1'-ribulosylformimino)-5-amino-1-(5''-phospho-D-ribosyl)-4-imidazolecarboxamide + L-Glutamine <=> D-erythro-1-(Imidazol-4-yl)glycerol 3-phosphate + 1-(5'-Phosphoribosyl)-5-amino-4-imidazolecarboxamide + L-Glutamate (R04558, EC 4.3.2.10). Catalysed by imidazole glycerol-phosphate synthase subunit HisF: hisF (PSE45_25250); imidazole glycerol-phosphate synthase subunit HisH: hisH (PSE45_25260).

The pathway described above: Metabolic pathways - Brevibacillus parabrevis
KEGG pathway bpab01100
Class: Pathway map
